Folate Metabolism in Klebsiella pneumoniae
Subsystem of all_models_refined (auz107/DS_Lab), a genome-scale metabolic model of Klebsiella pneumoniae. It holds 6 reactions and 8 genes.

1. Glycolaldehyde dehydrogenase (GCALDD), EC 1.2.1.21
   Glycolaldehyde + H2O + Nicotinamide adenine dinucleotide → Glycolate + 2 H+ + Nicotinamide adenine dinucleotide - reduced  (cytosol)
   Genes: KPN_01501

2. formyltetrahydrofolate deformylase (FTHFD), EC 3.5.1.10
   10-Formyltetrahydrofolate + H2O → Formate + H+ + 5,6,7,8-Tetrahydrofolate  (cytosol)
   Genes: KPN_02206

3. Glycine Cleavage System (GLYCL), EC 1.4.4.2, 1.8.1.4, 2.1.2.10
   Glycine + Nicotinamide adenine dinucleotide + 5,6,7,8-Tetrahydrofolate → CO2 + 5,10-Methylenetetrahydrofolate + Nicotinamide adenine dinucleotide - reduced + Ammonium  (cytosol)
   Genes: KPN_03340 and KPN_00120 and KPN_03339 and KPN_03341

4. methylenetetrahydrofolate dehydrogenase (NADP) (MTHFD), EC 1.5.1.5
   5,10-Methylenetetrahydrofolate + Nicotinamide adenine dinucleotide phosphate ⇌ 5,10-Methenyltetrahydrofolate + Nicotinamide adenine dinucleotide phosphate - reduced  (cytosol)
   Genes: KPN_00484

5. methenyltetrahydrofolate cyclohydrolase (MTHFC), EC 1.5.1.15, 3.5.4.9
   H2O + 5,10-Methenyltetrahydrofolate ⇌ 10-Formyltetrahydrofolate + H+  (cytosol)
   Genes: KPN_00484

6. 5,10-methylenetetrahydrofolate reductase (NADH) (MTHFR2), EC 1.5.1.20
   2 H+ + 5,10-Methylenetetrahydrofolate + Nicotinamide adenine dinucleotide - reduced → 5-Methyltetrahydrofolate + Nicotinamide adenine dinucleotide  (cytosol)
   Genes: KPN_04239